# Pantothenate and CoA biosynthesis - Brevundimonas sp. DS20
KEGG pathway brd00770
Organism: Brevundimonas sp. DS20 (Prokaryotes > Bacteria > Alphaproteobacteria > Brevundimonas)
Projected from a reference pathway through KEGG orthologs, so not all of it need apply to this organism.
Class: Metabolism > Metabolism of cofactors and vitamins

Coenzyme A biosynthesis, pantothenate => CoA (module M00120, complete in this genome)
1) Pantothenate => D-4'-Phosphopantothenate. ATP + Pantothenate <=> ADP + D-4'-Phosphopantothenate (R03018, EC 2.7.1.33). Catalysed by type III pantothenate kinase: JL11_10020.
2) D-4'-Phosphopantothenate => (R)-4'-Phosphopantothenoyl-L-cysteine. CTP + D-4'-Phosphopantothenate + L-Cysteine <=> CMP + Diphosphate + (R)-4'-Phosphopantothenoyl-L-cysteine (R04231, EC 6.3.2.5). Catalysed by phosphopantothenoylcysteine decarboxylase / phosphopantothenate---cysteine ligase: JL11_04220.
3) (R)-4'-Phosphopantothenoyl-L-cysteine => Pantetheine 4'-phosphate. (R)-4'-Phosphopantothenoyl-L-cysteine <=> Pantetheine 4'-phosphate + CO2 (R03269, EC 4.1.1.36). Catalysed by phosphopantothenoylcysteine decarboxylase / phosphopantothenate---cysteine ligase: JL11_04220.
4) Pantetheine 4'-phosphate <=> Dephospho-CoA. ATP + Pantetheine 4'-phosphate <=> Diphosphate + Dephospho-CoA (R03035, EC 2.7.7.3). Catalysed by pantetheine-phosphate adenylyltransferase: JL11_07540.
5) Dephospho-CoA => CoA. ATP + Dephospho-CoA <=> ADP + CoA (R00130, EC 2.7.1.24). Catalysed by dephospho-CoA kinase: JL11_03330.

Pantothenate biosynthesis, valine/L-aspartate => pantothenate (module M00119, partly present)
1) L-Valine <=> 3-Methyl-2-oxobutanoic acid. L-Valine + 2-Oxoglutarate <=> 3-Methyl-2-oxobutanoic acid + L-Glutamate (R01214, EC 2.6.1.42). Catalysed by branched-chain amino acid aminotransferase: JL11_15885.
2) 3-Methyl-2-oxobutanoic acid => 2-Dehydropantoate. 5,10-Methylenetetrahydrofolate + 3-Methyl-2-oxobutanoic acid + H2O <=> Tetrahydrofolate + 2-Dehydropantoate (R01226, EC 2.1.2.11). Catalysed by 3-methyl-2-oxobutanoate hydroxymethyltransferase: JL11_13020.
3) 2-Dehydropantoate <=> (R)-Pantoate. Reaction R02472. No gene is listed for this step.
4) New starting compound: L-Aspartate => beta-Alanine. L-Aspartate <=> beta-Alanine + CO2 (R00489, EC 4.1.1.11). Catalysed by aspartate 1-decarboxylase: JL11_15510.
5) (R)-Pantoate + beta-Alanine => Pantothenate. ATP + (R)-Pantoate + beta-Alanine <=> AMP + Diphosphate + Pantothenate (R02473, EC 6.3.2.1). Catalysed by pantoate--beta-alanine ligase: JL11_14125.

Further reactions
Pantetheine 4'-phosphate <=> Dephospho-CoA. Dephospho-CoA + H2O <=> Pantetheine 4'-phosphate + AMP (R03036, EC 3.6.1.9). Catalysed by nucleoside triphosphate diphosphatase: JL11_12245.
CoA + Apo-[acyl-carrier protein] => Acyl-carrier protein + Adenosine 3',5'-bisphosphate. CoA + Apo-[acyl-carrier protein] <=> Adenosine 3',5'-bisphosphate + Acyl-carrier protein (R01625, EC 2.7.8.7). Catalysed by holo-[acyl-carrier protein] synthase: JL11_11185.
Pyruvate => (S)-2-Acetolactate. (S)-2-Acetolactate + CO2 <=> 2 Pyruvate (R00226, EC 2.2.1.6). Catalysed by acetolactate synthase I/II/III large subunit: JL11_06370.
(S)-2-Acetolactate => (R)-2,3-Dihydroxy-3-methylbutanoate. (R)-2,3-Dihydroxy-3-methylbutanoate + NADP+ <=> (S)-2-Acetolactate + NADPH + H+ (R04439, EC 1.1.1.86). Catalysed by ketol-acid reductoisomerase: JL11_06365, JL11_10560.
(R)-2,3-Dihydroxy-3-methylbutanoate => 3-Methyl-2-oxobutanoic acid. (R)-2,3-Dihydroxy-3-methylbutanoate <=> 3-Methyl-2-oxobutanoic acid + H2O (R04441, EC 4.2.1.9). Catalysed by dihydroxy-acid dehydratase: JL11_06360.
Pantetheine => Pantetheine 4'-phosphate. ATP + Pantetheine <=> ADP + Pantetheine 4'-phosphate (R02971, EC 2.7.1.33). Catalysed by type III pantothenate kinase: JL11_10020.
N-((R)-Pantothenoyl)-L-cysteine => (R)-4'-Phosphopantothenoyl-L-cysteine. ATP + N-((R)-Pantothenoyl)-L-cysteine <=> ADP + (R)-4'-Phosphopantothenoyl-L-cysteine (R04391, EC 2.7.1.33). Catalysed by type III pantothenate kinase: JL11_10020.

Modules complete in this genome
Coenzyme A biosynthesis, pantothenate => CoA (M00120)
